platensimycin biosynthesis in an organism or community that the file does not name
Subsystem of bsubtilis (hollowjellyfish0405/GEM-Analysis-gapseq-AlphaGEM-Zebrafish), a genome-scale metabolic model of an organism or community that the file does not name. It holds 62 reactions and 11 genes.

1. ATP:L-aspartate 4-phosphotransferase, EC 2.7.2.4
   ATP + L-Aspartate ⇌ ADP + 4-Phospho-L-aspartate  (cytosol)
   Genes: sp_P08495_P08495 or sp_Q04795_Q04795
   KEGG R00480; MetaNetX MNXR96085

2. L-Aspartate-4-semialdehyde:NADP+ oxidoreductase (phosphorylating), EC 1.2.1.11
   Phosphate + NADP + L-Aspartate4-semialdehyde ⇌ H+ + NADPH + 4-Phospho-L-aspartate  (cytosol)
   Genes: sp_Q04797_Q04797
   KEGG R02291; MetaNetX MNXR96039

3. Succinyl-CoA:acetyl-CoA C-acyltransferase, EC 2.3.1.9, 2.3.1.16
   CoA + 3-Oxoadipyl-CoA → Acetyl-CoA + Succinyl-CoA  (cytosol)
   Genes: (sp_O32177_O32177 and sp_P45855_P45855) or sp_O07618_O07618
   KEGG R00829; MetaNetX MNXR94967

4. acetyl-CoA:propanoyl-CoA 2-C-acetyltransferase, EC 2.3.1.9, 2.3.1.16
   Acetyl-CoA + Propionyl-CoA ⇌ CoA + 2-Methylacetoacetyl-CoA  (cytosol)
   Genes: (sp_O32177_O32177 and sp_P45855_P45855) or sp_O07618_O07618
   KEGG R00927; MetaNetX MNXR95195

5. butanoyl-CoA:acetyl-CoA C-butanoyltransferase, EC 2.3.1.9, 2.3.1.16
   Acetyl-CoA + Butyryl-CoA ⇌ CoA + 3-Oxohexanoyl-CoA  (cytosol)
   Genes: (sp_O32177_O32177 and sp_P45855_P45855) or sp_O07618_O07618
   KEGG R01177; MetaNetX MNXR95196

6. (S)-Hydroxyhexanoyl-CoA:NAD+ oxidoreductase, EC 1.1.1.35
   NAD + (S)-Hydroxyhexanoyl-CoA ⇌ H+ + NADH + 3-Oxohexanoyl-CoA  (cytosol)
   Genes: sp_O32178_O32178
   KEGG R04748; MetaNetX MNXR100543

7. Octanoyl-CoA:acetyl-CoA C-acyltransferase, EC 2.3.1.9, 2.3.1.16
   Acetyl-CoA + Octanoyl-CoA ⇌ CoA + 3-Oxodecanoyl-CoA  (cytosol)
   Genes: (sp_O32177_O32177 and sp_P45855_P45855) or sp_O07618_O07618
   KEGG R03778; MetaNetX MNXR95198

8. (S)-Hydroxydecanoyl-CoA:NAD+ oxidoreductase, EC 1.1.1.35
   NAD + (S)-Hydroxydecanoyl-CoA ⇌ H+ + NADH + 3-Oxodecanoyl-CoA  (cytosol)
   Genes: sp_O32178_O32178
   KEGG R04743; MetaNetX MNXR100545

9. myristoyl-CoA:acetylCoA C-myristoyltransferase, EC 2.3.1.9, 2.3.1.16
   Acetyl-CoA + Myristoyl-CoA ⇌ CoA + 3-Oxopalmitoyl-CoA  (cytosol)
   Genes: (sp_O32177_O32177 and sp_P45855_P45855) or sp_O07618_O07618
   KEGG R03991; MetaNetX MNXR95203

10. (S)-3-Hydroxyhexadecanoyl-CoA:NAD+ oxidoreductase, EC 1.1.1.35
   NAD + (S)-3-Hydroxyhexadecanoyl-CoA ⇌ H+ + NADH + 3-Oxopalmitoyl-CoA  (cytosol)
   Genes: sp_O32178_O32178
   KEGG R04737; MetaNetX MNXR100548

11. Decanoyl-CoA:acetyl-CoA C-acyltransferase, EC 2.3.1.9, 2.3.1.16
   Acetyl-CoA + Decanoyl-CoA ⇌ CoA + 3-Oxododecanoyl-CoA  (cytosol)
   Genes: (sp_O32177_O32177 and sp_P45855_P45855) or sp_O07618_O07618
   KEGG R04742; MetaNetX MNXR95200

12. (S)-3-Hydroxydodecanoyl-CoA:NAD+ oxidoreductase, EC 1.1.1.35
   NAD + (S)-3-Hydroxydodecanoyl-CoA ⇌ H+ + NADH + 3-Oxododecanoyl-CoA  (cytosol)
   Genes: sp_O32178_O32178
   KEGG R04741; MetaNetX MNXR100546

13. Hexanoyl-CoA:acetyl-CoA C-acyltransferase, EC 2.3.1.9, 2.3.1.16
   Acetyl-CoA + Hexanoyl-CoA ⇌ CoA + 3-Oxooctanoyl-CoA  (cytosol)
   Genes: (sp_O32177_O32177 and sp_P45855_P45855) or sp_O07618_O07618
   KEGG R04747; MetaNetX MNXR109092

14. (S)-Hydroxyoctanoyl-CoA:NAD+ oxidoreductase, EC 1.1.1.35
   NAD + (S)-Hydroxyoctanoyl-CoA ⇌ H+ + NADH + 3-Oxooctanoyl-CoA  (cytosol)
   Genes: sp_O32178_O32178
   KEGG R04745; MetaNetX MNXR100544

15. rxn03796, EC 2.3.1.9, 2.3.1.16
   CoA + Benzoyl acetyl-CoA ⇌ H+ + Acetyl-CoA + Benzoyl-CoA  (cytosol)
   Genes: (sp_O32177_O32177 and sp_P45855_P45855) or sp_O07618_O07618
   KEGG R05506; MetaNetX MNXR109642

16. Acyl-CoA:acetyl-CoA C-acyltransferase, EC 2.3.1.9, 2.3.1.16
   Acetyl-CoA + Acyl-CoA ⇌ CoA + 3-Oxoacyl-CoA  (cytosol)
   Genes: (sp_O32177_O32177 and sp_P45855_P45855) or sp_O07618_O07618
   KEGG R00391; MetaNetX MNXR100928

17. (3S)-3-Hydroxyacyl-CoA:NAD+ oxidoreductase, EC 1.1.1.35
   NAD + (S)-3-Hydroxyacyl-CoA ⇌ H+ + NADH + 3-Oxoacyl-CoA  (cytosol)
   Genes: sp_O32178_O32178
   KEGG R01778; MetaNetX MNXR100551

18. Lauroyl-CoA:acetyl-CoA C-acyltransferase, EC 2.3.1.9, 2.3.1.16
   Acetyl-CoA + Lauroyl-CoA ⇌ CoA + 3-Oxotetradecanoyl-CoA  (cytosol)
   Genes: (sp_O32177_O32177 and sp_P45855_P45855) or sp_O07618_O07618
   KEGG R03858; MetaNetX MNXR95201

19. (S)-3-Hydroxytetradecanoyl-CoA:NAD+ oxidoreductase, EC 1.1.1.35
   H+ + NADH + 3-Oxotetradecanoyl-CoA → NAD + (S)-3-Hydroxytetradecanoyl-CoA  (cytosol)
   Genes: sp_O32178_O32178
   KEGG R04739; MetaNetX MNXR100547

20. (S)-3-Hydroxytetradecanoyl-CoA hydro-lyase, EC 4.2.1.74
   (S)-3-Hydroxytetradecanoyl-CoA ⇌ H2O + (2E)-Tetradecenoyl-CoA  (cytosol)
   Genes: sp_O07533_O07533 or sp_P94549_P94549 or sp_O34893_O34893
   KEGG R04740; MetaNetX MNXR97891

21. rxn07681, EC 2.3.1.9, 2.3.1.16
   Acetyl-CoA + OPC6-CoA ⇌ CoA + 3-Oxo-OPC8-CoA  (cytosol)
   Genes: (sp_O32177_O32177 and sp_P45855_P45855) or sp_O07618_O07618
   KEGG R07891; MetaNetX MNXR111474

22. rxn07680, EC 1.1.1.35
   NAD + 3-Hydroxy-OPC8-CoA ⇌ H+ + NADH + 3-Oxo-OPC8-CoA  (cytosol)
   Genes: sp_O32178_O32178
   KEGG R07890; MetaNetX MNXR111473

23. rxn07685, EC 2.3.1.9, 2.3.1.16
   Acetyl-CoA + OPC4-CoA ⇌ CoA + 3-Oxo-OPC6-CoA  (cytosol)
   Genes: (sp_O32177_O32177 and sp_P45855_P45855) or sp_O07618_O07618
   KEGG R07895; MetaNetX MNXR111478

24. rxn07684, EC 1.1.1.35
   NAD + 3-Hydroxy-OPC6-CoA ⇌ H+ + NADH + 3-Oxo-OPC6-CoA  (cytosol)
   Genes: sp_O32178_O32178
   KEGG R07894; MetaNetX MNXR111477

25. rxn07689, EC 2.3.1.9, 2.3.1.16
   Acetyl-CoA + (+)-7-Isojasmonic acid CoA ⇌ CoA + 3-Oxo-OPC4-CoA  (cytosol)
   Genes: (sp_O32177_O32177 and sp_P45855_P45855) or sp_O07618_O07618
   KEGG R07899; MetaNetX MNXR111482

26. rxn07688, EC 1.1.1.35
   NAD + 3-Hydroxy-OPC4-CoA ⇌ H+ + NADH + 3-Oxo-OPC4-CoA  (cytosol)
   Genes: sp_O32178_O32178
   KEGG R07898; MetaNetX MNXR111481

27. rxn07727, EC 2.3.1.9, 2.3.1.16
   Acetyl-CoA + (4Z,7Z,10Z,13Z,16Z,19Z)-Docosahexaenoyl-CoA ⇌ CoA + (6Z,9Z,12Z,15Z,18Z,21Z)-3-Oxotetracosahexa-6,9,12,15,18,21-enoyl-CoA  (cytosol)
   Genes: (sp_O32177_O32177 and sp_P45855_P45855) or sp_O07618_O07618
   KEGG R07937; MetaNetX MNXR111520

28. rxn07743, EC 2.3.1.9, 2.3.1.16
   Acetyl-CoA + (4Z,7Z,10Z,13Z,16Z)-Docosapentaenoyl-CoA ⇌ CoA + (6Z,9Z,12Z,15Z,18Z)-3-Oxotetracosapenta-6,9,12,15,18-enoyl-CoA  (cytosol)
   Genes: (sp_O32177_O32177 and sp_P45855_P45855) or sp_O07618_O07618
   KEGG R07953; MetaNetX MNXR111536

29. 7-methyl-3-oxo-6-octenoyl-CoA:acetyl-CoA C-acyltransferase, EC 2.3.1.9, 2.3.1.16
   CoA + 7-Methyl-3-oxo-6-octenoyl-CoA ⇌ Acetyl-CoA + 5-Methylhex-4-enoyl-CoA  (cytosol)
   Genes: (sp_O32177_O32177 and sp_P45855_P45855) or sp_O07618_O07618
   KEGG R08091; MetaNetX MNXR111670

30. 3-methylcrotonyl-CoA:acetyl-CoA C-acyltransferase, EC 2.3.1.9, 2.3.1.16
   CoA + 5-Methyl-3-oxo-4-hexenoyl-CoA ⇌ H+ + Acetyl-CoA + Dimethylacryloyl-CoA  (cytosol)
   Genes: (sp_O32177_O32177 and sp_P45855_P45855) or sp_O07618_O07618
   KEGG R08095; MetaNetX MNXR111674

31. 3-Hydroxyisopentyl-CoA hydro-lyase, EC 4.2.1.17
   3-Hydroxyisovaleryl-CoA ⇌ H2O + H+ + Dimethylacryloyl-CoA  (cytosol)
   Genes: sp_P94549_P94549
   KEGG R04137; MetaNetX MNXR97882

32. (S)-3-Hydroxybutanoyl-CoA:NAD+ oxidoreductase, EC 1.1.1.35
   NAD + (S)-3-Hydroxybutyryl-CoA ⇌ H+ + NADH + Acetoacetyl-CoA  (cytosol)
   Genes: sp_O32178_O32178
   KEGG R01975; MetaNetX MNXR100541

33. 3-Hydroxypropionyl-CoA hydro-lyase, EC 4.2.1.17
   3-Hydroxypropanoyl-CoA ⇌ H2O + Acrylyl-CoA  (cytosol)
   Genes: sp_P94549_P94549 or sp_O34893_O34893
   KEGG R03045; MetaNetX MNXR100691

34. (S)-3-Hydroxydodecanoyl-CoA hydro-lyase, EC 4.2.1.74
   (S)-3-Hydroxydodecanoyl-CoA ⇌ H2O + (2E)-Dodecenoyl-CoA  (cytosol)
   Genes: sp_O07533_O07533 or sp_P94549_P94549 or sp_O34893_O34893
   KEGG R04170; MetaNetX MNXR97890

35. (2S,3S)-3-Hydroxy-2-methylbutanoyl-CoA hydro-liase, EC 4.2.1.17
   2-methyl-3-hydroxy-butyryl-CoA ⇌ H2O + Tiglyl-CoA  (cytosol)
   Genes: sp_P94549_P94549
   KEGG R04204; MetaNetX MNXR97894

36. Enoyl-CoA-hydratase-1, EC 4.2.1.17
   H2O + H+ + Tiglyl-CoA ⇌ 3-Hydroxy-2-methyl-butyryl-CoA  (cytosol)
   Genes: sp_P94549_P94549

37. (S)-3-Hydroxyisobutyryl-CoA hydro-lyase, EC 4.2.1.17
   H2O + Methacrylyl-CoA ⇌ (S)-3-Hydroxyisobutyryl-CoA  (cytosol)
   Genes: sp_P94549_P94549
   MetaNetX MNXR97885

38. (S)-3-Hydroxyhexadecanoyl-CoA hydro-lyase, EC 4.2.1.74
   (S)-3-Hydroxyhexadecanoyl-CoA ⇌ H2O + (2E)-Hexadecenoyl-CoA  (cytosol)
   Genes: sp_O07533_O07533 or sp_P94549_P94549 or sp_O34893_O34893
   KEGG R04738; MetaNetX MNXR97892

39. (S)-Hydroxydecanoyl-CoA hydro-lyase, EC 4.2.1.74
   (S)-Hydroxydecanoyl-CoA ⇌ H2O + (2E)-Decenoyl-CoA  (cytosol)
   Genes: sp_O07533_O07533 or sp_P94549_P94549 or sp_O34893_O34893
   KEGG R04744; MetaNetX MNXR97889

40. (S)-Hydroxyoctanoyl-CoA hydro-lyase, EC 4.2.1.74
   (S)-Hydroxyoctanoyl-CoA ⇌ H2O + (2E)-Octenoyl-CoA  (cytosol)
   Genes: sp_O07533_O07533 or sp_P94549_P94549 or sp_O34893_O34893
   KEGG R04746; MetaNetX MNXR97888

41. (S)-Hydroxyhexanoyl-CoA hydro-lyase, EC 4.2.1.74
   (S)-Hydroxyhexanoyl-CoA ⇌ H2O + (2E)-Hexenoyl-CoA  (cytosol)
   Genes: sp_O07533_O07533 or sp_P94549_P94549 or sp_O34893_O34893
   KEGG R04749; MetaNetX MNXR97886

42. 3alpha,7alpha,24-trihydroxy-5beta-cholestanoyl-CoA:NAD+ oxidoreductase, EC 1.1.1.35
   NAD + 3alpha,7alpha,24-Trihydroxy-5beta-cholestanoyl-CoA ⇌ H+ + NADH + 3alpha,7alpha-Dihydroxy-5beta-24-oxocholestanoyl-CoA  (cytosol)
   Genes: sp_O32178_O32178
   KEGG R04810; MetaNetX MNXR109134

43. acetyl-CoA C-acyltransferase, putative / 3-ketoacyl-CoA thiolase, putative, EC 2.3.1.9, 2.3.1.16
   CoA + 3alpha,7alpha-Dihydroxy-5beta-24-oxocholestanoyl-CoA → Propionyl-CoA + Chenodeoxyglycocholoyl-CoA  (cytosol)
   Genes: (sp_O32177_O32177 and sp_P45855_P45855) or sp_O07618_O07618

44. 3alpha,7alpha,12alpha,24-tetrahydroxy-5beta-cholestanoyl-CoA:NAD+ oxidoreductase, EC 1.1.1.35
   NAD + 3alpha,7alpha,12alpha,24-Tetrahydroxy-5beta-cholestanoyl-CoA ⇌ H+ + NADH + 3alpha,7alpha,12alpha-Trihydroxy-5beta-24-oxocholestanoyl-CoA  (cytosol)
   Genes: sp_O32178_O32178
   KEGG R04812; MetaNetX MNXR109136

45. 3alpha,7alpha,12alpha,24-tetrahydroxy-5beta-cholestanoyl-CoA:NAD+ oxidoreductase, EC 1.1.1.35
   NAD + (24R,25R)-3alpha,7alpha,12alpha,24-Tetrahydroxy-5beta-cholestan-26- oyl-CoA ⇌ H+ + NADH + 3alpha,7alpha,12alpha-Trihydroxy-5beta-24-oxocholestanoyl-CoA  (cytosol)
   Genes: sp_O32178_O32178

46. (3S)-3-Hydroxyacyl-CoA:NAD+ oxidoreductase, EC 1.1.1.35
   NAD + (Hydroxymethylphenyl)succinyl-CoA ⇌ H+ + NADH + Benzoylsuccinyl-CoA  (cytosol)
   Genes: sp_O32178_O32178
   KEGG R05575; MetaNetX MNXR109693

47. cis-2-Methyl-5-isopropylhexa-2,5-dienoyl-CoA hydro-lyase, EC 4.2.1.17
   H2O + cis-2-Methyl-5-isopropylhexa-2,5-dienoyl-CoA ⇌ 3-Hydroxy-2,6-dimethyl-5-methylene-heptanoyl-CoA  (cytosol)
   Genes: sp_P94549_P94549
   KEGG R06411; MetaNetX MNXR110228

48. trans-2-Methyl-5-isopropylhexa-2,5-dienoyl-CoA hydro-lyase, EC 4.2.1.17
   H2O + trans-2-Methyl-5-isopropylhexa-2,5-dienoyl-CoA ⇌ 3-Hydroxy-2,6-dimethyl-5-methylene-heptanoyl-CoA  (cytosol)
   Genes: sp_P94549_P94549
   KEGG R06412; MetaNetX MNXR110229

49. (S)-3-hydroxyacyl-CoA:NAD+ oxidoreductase, EC 1.1.1.35
   H+ + NADH + 3-Oxoadipyl-CoA → NAD + (3S)-3-Hydroxyadipyl-CoA  (cytosol)
   Genes: sp_O32178_O32178 or sp_P45856_P45856
   KEGG R06941; MetaNetX MNXR100555

50. (3S)-3-hydroxyacyl-CoA hydro-lyase, EC 4.2.1.17
   H2O + 5-Carboxy-2-pentenoyl-CoA ⇌ H+ + (3S)-3-Hydroxyadipyl-CoA  (cytosol)
   Genes: sp_P94549_P94549
   MetaNetX MNXR110666

51. (3S)-3-Hydroxyacyl-CoA hydro-lyase, EC 4.2.1.74
   (S)-3-Hydroxyacyl-CoA ⇌ H2O + trans-2-Enoyl-CoA  (cytosol)
   Genes: sp_O07533_O07533 or sp_P94549_P94549 or sp_O34893_O34893
   KEGG R02685; MetaNetX MNXR107667

52. (3R)-3-Hydroxyacyl-CoA hydro-lyase, EC 4.2.1.17
   (R)-3-Hydroxyacyl-CoA ⇌ H2O + cis-2,3-Dehydroacyl-CoA  (cytosol)
   Genes: sp_P94549_P94549
   KEGG R03224; MetaNetX MNXR108030

53. rxn07679, EC 4.2.1.74
   3-Hydroxy-OPC8-CoA ⇌ H2O + trans-2-Enoyl-OPC8-CoA  (cytosol)
   Genes: sp_O07533_O07533 or sp_P94549_P94549 or sp_O34893_O34893
   KEGG R07889; MetaNetX MNXR111472

54. rxn07683, EC 4.2.1.74
   3-Hydroxy-OPC6-CoA ⇌ H2O + trans-2-Enoyl-OPC6-CoA  (cytosol)
   Genes: sp_O07533_O07533 or sp_P94549_P94549 or sp_O34893_O34893
   KEGG R07893; MetaNetX MNXR111476

55. rxn07687, EC 4.2.1.74
   3-Hydroxy-OPC4-CoA ⇌ H2O + trans-2-Enoyl-OPC4-CoA  (cytosol)
   Genes: sp_O07533_O07533 or sp_P94549_P94549 or sp_O34893_O34893
   KEGG R07897; MetaNetX MNXR111480

56. 3-hydroxy-5-methylhex-4-enoyl-CoA hydro-lyase, EC 4.2.1.17
   H2O + (2E)-5-Methylhexa-2,4-dienoyl-CoA ⇌ 3-Hydroxy-5-methylhex-4-enoyl-CoA  (cytosol)
   Genes: sp_P94549_P94549
   KEGG R08093; MetaNetX MNXR111672

57. 3-hydroxy-5-methylhex-4-enoyl-CoA:NAD+ oxidoreductase, EC 1.1.1.35
   NAD + 3-Hydroxy-5-methylhex-4-enoyl-CoA ⇌ H+ + NADH + 5-Methyl-3-oxo-4-hexenoyl-CoA  (cytosol)
   Genes: sp_O32178_O32178
   KEGG R08094; MetaNetX MNXR111673

58. 3-hydroxyacyl-CoA dehydratase (3-hydroxyoctadecanoyl-CoA), EC 4.2.1.17
   (S)-3-Hydroxyoctadecanoyl-CoA ⇌ H2O + (2E)-Octadecenoyl-CoA  (cytosol)
   Genes: sp_P94549_P94549

59. 3-hydroxyacyl-CoA dehydrogenase (3-oxooctadecanoyl-CoA), EC 1.1.1.35
   NAD + (S)-3-Hydroxyoctadecanoyl-CoA → H+ + NADH + 3-Oxostearoyl-CoA  (cytosol)
   Genes: sp_O32178_O32178

60. 3-ketoacyl-CoA thiolase, EC 2.3.1.9, 2.3.1.16
   CoA + 3-Oxostearoyl-CoA → H+ + Acetyl-CoA + Palmitoyl-CoA  (cytosol)
   Genes: (sp_O32177_O32177 and sp_P45855_P45855) or sp_O07618_O07618

61. Enoyl-CoA hydratase, EC 4.2.1.17
   H2O + H+ + Methacrylyl-CoA ⇌ 3-Hydroxyisobutyryl-CoA  (cytosol)
   Genes: sp_P94549_P94549

62. 3-Hydroxy-2-methylpropanoate:NAD+ oxidoreductase, EC 1.1.1.35
   NAD + (2R)-3-hydroxy-2-methylpropanoate ⇌ H+ + NADH + (2S)-2-methyl-3-oxopropanoate  (cytosol)
   Genes: sp_O32178_O32178